Methane metabolism in Escherichia coli C844 97
Subsystem of AGORA2 Escherichia coli C844 97, a genome-scale metabolic model of Escherichia coli C844 97, version 2.01. It holds 5 reactions and 5 genes.

- D-arabino-6-Phospho-hex-3-ulose ⇌ D-Fructose 6-phosphate in the cytosol. 6-phospho-3-hexuloisomerase (EC 5.3.1.27), encoded by WP_001149592.1 or ECC84497_RS02890.
- alpha,beta-Dihydroxyethyl-ThDP + formaldehyde ⇌ glycerone + H+ + Thiamine diphosphate in the cytosol. alpha,beta-Dihydroxyethyl-TPP:formaldehyde glycolaldehydetransferase, encoded by WP_000006816.1.
- formaldehyde + D-xylulose 5-phosphate(2-) ⇌ glycerone + Glyceraldehyde 3-phosphate in the cytosol. D-Xylulose-5-phosphate:formaldehyde glycolaldehydetransferase, encoded by WP_000006816.1.
- hydroxymethylglutathione + NAD+ ⇌ S-formylglutathionate(1-) + H+ + NADH in the cytosol. formaldehyde dehydrogenase (EC 1.1.1, 1.1.1.284), encoded by WP_000842102.1 or ECC84497_RS13135.
- S-(hydroxymethyl)glutathione(1-) + NADP+ ⇌ S-formylglutathionate(1-) + H+ + NADPH in the cytosol. S-(hydroxymethyl)glutathione:NADP+ oxidoreductase (EC 1.1.1.284), encoded by WP_000842102.1 or ECC84497_RS13135.